Escherichia_8 (cgj-tang/MAMBO_MCMC_run): Methane metabolism
Organism: Escherichia coli O157:H7 str. EC4024
5 reactions and 11 genes.
The model file names no subsystems; reactions are grouped by the subsystem or pathway that their identifiers have in BiGG, VMH, KEGG or MetaCyc, so a group may be only a fragment of its pathway.

reaction | equation | compartment | EC | gene rule | PMID
S-(hydroxymethyl)glutathione dehydrogenase | NAD + S-(Hydroxymethyl)glutathione ⇌ NADH + H+ + S-Formylglutathione | cytosol_0 | 1.-.-.-, 1.1.1.284 | fig|444454.5.peg.4874 | -
D arabino hex 3 ulose 6 phosphate isomerase | D-arabino-6-Phospho-hex-3-ulose ⇌ D-fructose-6-phosphate | cytosol_0 | 5.3.1.27 | fig|444454.5.peg.3543 | -
ATP:D-fructose-6-phosphate 1-phosphotransferase | ATP + D-fructose-6-phosphate ⇌ ADP + H+ + D-fructose-1,6-bisphosphate | cytosol_0 | 2.7.1.11 | (fig|444454.5.peg.1176) or (fig|444454.5.peg.3945) | -
D-Fructose-1,6-bisphosphate 1-phosphohydrolase | H2O + D-fructose-1,6-bisphosphate → Phosphate + D-fructose-6-phosphate | cytosol_0 | 3.1.3.11 | ((fig|444454.5.peg.2855) or (fig|444454.5.peg.3955)) or (fig|444454.5.peg.4300) or (fig|444454.5.peg.1688) | -
D fructose 1 6 bisphosphate D glyceraldehyde 3 phosphate lyase glycerone phosphate forming | D-fructose-1,6-bisphosphate ⇌ Glycerone-phosphate + Glyceraldehyde3-phosphate | cytosol_0 | 4.1.2.13 | (fig|444454.5.peg.2844) or ((fig|444454.5.peg.1808) or (fig|444454.5.peg.160)) | -